Bifidobacterium shunt in Blautia producta
Subsystem of YL58 (AGStecher/OMM12-Resource), a genome-scale metabolic model of Blautia producta. It holds 26 reactions and 11 genes.

1. ATP:D-glucose 6-phosphotransferase (rxn00216_c0), EC 2.7.1.1, 2.7.1.2
   D-Glucose + ATP → H+ + ADP + D-glucose-6-phosphate  (cytosol)
   Genes: QQQ91997_1

2. D-glucose-6-phosphate aldose-ketose-isomerase (rxn00558_c0), EC 5.3.1.9
   D-glucose-6-phosphate ⇌ D-fructose-6-phosphate  (cytosol)
   Genes: QQQ91495_1

3. sedoheptulose-7-phosphate:D-glyceraldehyde-3-phosphate glyceronetransferase (rxn01333_c0), EC 2.2.1.2
   Glyceraldehyde3-phosphate + Sedoheptulose7-phosphate ⇌ D-fructose-6-phosphate + D-Erythrose4-phosphate  (cytosol)
   Genes: QQQ94852_1

4. beta-D-Glucose 6-phosphate ketol-isomerase (rxn02380_c0), EC 5.3.1.9
   beta-D-Glucose 6-phosphate ⇌ D-fructose-6-phosphate  (cytosol)
   Genes: QQQ91495_1

5. alpha-D-Glucose 6-phosphate ketol-isomerase (rxn01977_c0), EC 5.3.1.9
   D-glucose-6-phosphate ⇌ beta-D-Glucose 6-phosphate  (cytosol)
   Genes: QQQ91495_1

6. ATP:acetate phosphotransferase (rxn00225_c0), EC 2.7.2.1
   ATP + Acetate ⇌ ADP + Acetylphosphate  (cytosol)
   Genes: QQQ92747_1

7. 2-phospho-D-glycerate hydro-lyase (phosphoenolpyruvate-forming) (rxn00459_c0), EC 4.2.1.11
   2-Phospho-D-glycerate ⇌ H2O + Phosphoenolpyruvate  (cytosol)
   Genes: QQQ92556_1

8. ATP:pyruvate 2-O-phosphotransferase (rxn00148_c0), EC 2.7.1.40
   H+ + ADP + Phosphoenolpyruvate → Pyruvate + ATP  (cytosol)
   Genes: QQQ94060_1

9. (S)-Lactate:NAD+ oxidoreductase (rxn00499_c0), EC 1.1.1.27
   NAD + L-Lactate ⇌ H+ + Pyruvate + NADH  (cytosol)
   Genes: QQQ94840_1

10. GTP:pyruvate 2-O-phosphotransferase (rxn00304_c0), EC 2.7.1.40
   H+ + Phosphoenolpyruvate + GDP → Pyruvate + GTP  (cytosol)
   Genes: QQQ94060_1

11. CTP:pyruvate 2-O-phosphotransferase (rxn00411_c0), EC 2.7.1.40
   H+ + Phosphoenolpyruvate + CDP → Pyruvate + CTP  (cytosol)
   Genes: QQQ94060_1

12. UTP:pyruvate 2-O-phosphotransferase (rxn00460_c0), EC 2.7.1.40
   H+ + UDP + Phosphoenolpyruvate → Pyruvate + UTP  (cytosol)
   Genes: QQQ94060_1

13. ITP:pyruvate 2-O-phosphotransferase (rxn00517_c0), EC 2.7.1.40
   H+ + Phosphoenolpyruvate + IDP → Pyruvate + ITP  (cytosol)
   Genes: QQQ94060_1

14. dATP:pyruvate 2-O-phosphotransferase (rxn00840_c0), EC 2.7.1.40
   H+ + Phosphoenolpyruvate + dADP → Pyruvate + dATP  (cytosol)
   Genes: QQQ94060_1

15. dGTP:pyruvate 2-O-phosphotransferase (rxn01354_c0), EC 2.7.1.40
   H+ + Phosphoenolpyruvate + dGDP → Pyruvate + dGTP  (cytosol)
   Genes: QQQ94060_1

16. NTP:pyruvate O2-phosphotransferase (rxn01667_c0), EC 2.7.1.40
   H+ + Phosphoenolpyruvate + NDP → Pyruvate + NTP  (cytosol)
   Genes: QQQ94060_1

17. D-Glyceraldehyde-3-phosphate:NAD+ oxidoreductase(phosphorylating) (rxn00781_c0), EC 1.2.1.12
   Phosphate + NAD + Glyceraldehyde3-phosphate ⇌ H+ + NADH + 1,3-Bisphospho-D-glycerate  (cytosol)
   Genes: QQQ92540_1

18. ATP:3-phospho-D-glycerate 1-phosphotransferase (rxn01100_c0), EC 2.7.2.3
   ATP + 3-Phosphoglycerate ⇌ ADP + 1,3-Bisphospho-D-glycerate  (cytosol)
   Genes: QQQ92541_1

19. 2-Phospho-D-glycerate 2,3-phosphomutase (rxn01106_c0), EC 5.4.2.12
   2-Phospho-D-glycerate ⇌ 3-Phosphoglycerate  (cytosol)
   Genes: QQQ92548_1

20. D-Ribulose-5-phosphate 3-epimerase (rxn01116_c0), EC 5.1.3.1
   D-Ribulose5-phosphate ⇌ D-Xylulose5-phosphate  (cytosol)
   Genes: QQQ92302_1

21. ATP:beta-D-glucose 6-phosphotransferase (rxn01169_c0), EC 2.7.1.1, 2.7.1.2
   beta-D-Glucose + ATP → H+ + ADP + beta-D-Glucose 6-phosphate  (cytosol)
   Genes: QQQ91997_1

22. 3-Mercaptolactate:NAD+ oxidoreductase (rxn02228_c0), EC 1.1.1.27
   NAD + 3-Mercaptolactate ⇌ H+ + NADH + Mercaptopyruvate  (cytosol)
   Genes: QQQ94840_1

23. 3-Phospho-D-erythronate hydro-lyase (rxn02936_c0), EC 4.2.1.11
   3-Phospho-D-erythronate ⇌ H2O + Phosphoenol-4-deoxy-3-tetrulosonate  (cytosol)
   Genes: QQQ92556_1

24. ATP:alpha-D-glucose 6-phosphotransferase (rxn15249_c0), EC 2.7.1.1, 2.7.1.2
   ATP + ALPHA-D-GLUCOSE → H+ + ADP + 6-O-phosphonato-alpha-D-glucopyranose  (cytosol)
   Genes: QQQ91997_1

25. alpha-D-Glucose 6-phosphate ketol-isomerase (rxn15364_c0), EC 5.3.1.9
   6-O-phosphonato-alpha-D-glucopyranose ⇌ 6-O-phosphonato-beta-D-fructofuranose  (cytosol)
   Genes: QQQ91495_1

26. Ribulose Phosphate 3 Epimerase (rxn33862_c0), EC 5.1.3.1
   L-ribulose-5-phosphate ⇌ L-Xylulose 5-phosphate  (cytosol)
   Genes: QQQ92302_1

Genes: QQQ94060_1, QQQ91997_1, QQQ92747_1, QQQ92556_1, QQQ94840_1, QQQ91495_1, QQQ92540_1, QQQ92541_1, QQQ92548_1, QQQ92302_1, QQQ94852_1